pyrimidine conversions in an organism or community that the file does not name
Subsystem of TBepi2057Balanced (celawson87/reverseEcology), a genome-scale metabolic model of an organism or community that the file does not name. It holds 3 reactions and 2 genes.

- ATP + NH3 + UTP <-> ADP + 2 H+ + Phosphate + CTP in the cytoplasm. UTP:ammonia ligase(ADP-forming) (EC 6.3.4.2), encoded by kb|g.250088.CDS.239.
- ATP + H2O + L-Glutamine + UTP -> ADP + 2 H+ + Phosphate + CTP + L-Glutamate in the cytoplasm. UTP:ammonia ligase(ADP-forming) (EC 6.3.4.2), encoded by kb|g.250088.CDS.239.
- H+ + Phosphate + Deoxyuridine <-> deoxyribose-1-phosphate + Uracil in the cytoplasm. deoxyuridine:orthophosphate 2-deoxy-D-ribosyltransferase (EC 2.4.2.1, 2.4.2.4, 2.4.2.23, 2.4.2.2), encoded by kb|g.250088.CDS.542.

Genes: kb|g.250088.CDS.239, kb|g.250088.CDS.542